# Cardiolipin Biosynthesis CL(15:0/a-17:0/19:0/i-21:0) (SMP0222663)

Organism: Homo sapiens
Category: Metabolite Pathway / Metabolic

## Summary
Cardiolipin (CL) is an important component of the inner mitochondrial membrane where it constitutes about 20% of the total lipid composition. It is essential for the optimal function of numerous enzymes that are involved in mitochondrial energy metabolism (Wikipedia). Cardiolipin biosynthesis occurs mainly in the mitochondria, but there also exists an alternative synthesis route for CDP-diacylglycerol that takes place in the endoplasmic reticulum. This second route may supplement this pathway. All membrane-localized enzymes are coloured dark green in the image. First, dihydroxyacetone phosphate (or glycerone phosphate) from glycolysis is used by the cytosolic enzyme glycerol-3-phosphate dehydrogenase [NAD(+)] to synthesize sn-glycerol 3-phosphate. Second, the mitochondrial outer membrane enzyme glycerol-3-phosphate acyltransferase esterifies an acyl-group to the sn-1 position of sn-glycerol 3-phosphate to form 1-acyl-sn-glycerol 3-phosphate (lysophosphatidic acid or LPA). Third, the enzyme 1-acyl-sn-glycerol-3-phosphate acyltransferase converts LPA into phosphatidic acid (PA or 1,2-diacyl-sn-glycerol 3-phosphate) by esterifying an acyl-group to the sn-2 position of the glycerol backbone. PA is then transferred to the inner mitochondrial membrane to continue cardiolipin synthesis. Fourth, magnesium-dependent phosphatidate cytidylyltransferase catalyzes the conversion of PA into CDP-diacylglycerol. Fifth, CDP-diacylglycerol--glycerol-3-phosphate 3-phosphatidyltransferase synthesizes phosphatidylglycerophosphate (PGP). Sixth, phosphatidylglycerophosphatase and protein-tyrosine phosphatase dephosphorylates PGP to form phosphatidylglycerol (PG). Last, cardiolipin synthase catalyzes the synthesis of cardiolipin by transferring a phosphatidyl group from a second CDP-diacylglycerol to PG. It requires a divalent metal cation cofactor.

## Proteins
Glycerol-3-phosphate dehydrogenase [NAD(+)], cytoplasmic (GPD1, P21695); 1-Acyl-sn-glycerol-3-phosphate acyltransferase epsilon (AGPAT5, Q9NUQ2); Phosphatidate cytidylyltransferase 2 (CDS2, O95674); CDP-diacylglycerol--glycerol-3-phosphate 3-phosphatidyltransferase, mitochondrial (PGS1, Q32NB8); Phosphatidylglycerophosphatase and protein-tyrosine phosphatase 1 (PTPMT1, Q8WUK0); Cardiolipin synthase (CRLS1, Q9UJA2); Glycerol-3-phosphate acyltransferase

## Genes in the diagram
GPAM

## Metabolites
CDP-DG(15:0/15:0); Coenzyme A; Cytidine monophosphate; Cytidine triphosphate; Dihydroxyacetone phosphate; Glycerol 3-phosphate; Hydrogen Ion; LysoPA(15:0/0:0); NAD; NADH; Oleoyl-CoA; PA(15:0/15:0); PG(16:0/16:0); PGP(15:0/15:0); Phosphate; Pyrophosphate; Tetradecanoyl-CoA ; Water

## Reactions among these elements
1. Dihydroxyacetone phosphate + NADH => Glycerol 3-phosphate + NAD; catalyst: Glycerol-3-phosphate dehydrogenase [NAD(+)], cytoplasmic (GPD1)
2. CDP-DG(15:0/15:0) + Glycerol 3-phosphate => PGP(15:0/15:0) + Cytidine monophosphate; catalyst: CDP-diacylglycerol--glycerol-3-phosphate 3-phosphatidyltransferase, mitochondrial

## References
PMID 16678169, PMID 21173190, PMID 22409430, PMID 18238778, PMID 16460752, PMID 24549054, PMID 7772607, PMID 14702039, PMID 17974005